Cardiolipin Biosynthesis CL(i-15:0/18:2(9Z,11Z)/19:0/21:0) (SMP0324278)

Organism: Mus musculus
Category: Metabolite Pathway / Metabolic

Reactions among these elements
1. Dihydroxyacetone phosphate + NADH => Glycerol 3-phosphate + NAD; catalyst: Glycerol-3-phosphate dehydrogenase [NAD(+)], cytoplasmic (Gpd1)
2. Isopentadecanoyl-CoA + Glycerol 3-phosphate => Coenzyme A + LysoPA(i-15:0/0:0); catalyst: Glycerol-3-phosphate acyltransferase

Proteins
Glycerol-3-phosphate dehydrogenase [NAD(+)], cytoplasmic (Gpd1, P13707); Glycerol-3-phosphate dehydrogenase [NAD(+)], cytoplasmic (Gpd1, Q5DTS5); 1-Acyl-sn-glycerol-3-phosphate acyltransferase epsilon (Agpat5, Q9D1E8); 1-acyl-sn-glycerol-3-phosphate acyltransferase epsilon (Agpat5, Q8CGN6); Phosphatidate cytidylyltransferase 2 (Cds2, Q99L43); Phosphatidate cytidylyltransferase 2 (Cds2, Q6NSU1); CDP-diacylglycerol--glycerol-3-phosphate 3-phosphatidyltransferase, mitochondrial (Pgs1, Q8BHF7); CDP-diacylglycerol--glycerol-3-phosphate 3-phosphatidyltransferase, mitochondrial (Pgs1, Q8R4R7); Phosphatidylglycerophosphatase and protein-tyrosine phosphatase 1 (Ptpmt1, Q66GT5); Phosphatidylglycerophosphatase and protein-tyrosine phosphatase 1 (Ptpmt1, Q9D622); Glycerol-3-phosphate acyltransferase; Cardiolipin synthase

Genes in the diagram
Gpam, Crls1

Metabolites
(9Z,11Z)-Octadecadienoyl-CoA; CDP-DG(i-15:0/18:2(9Z,11Z)); Coenzyme A; Cytidine monophosphate; Cytidine triphosphate; Dihydroxyacetone phosphate; Glycerol 3-phosphate; Hydrogen Ion; Isopentadecanoyl-CoA; LysoPA(i-15:0/0:0); NAD; NADH; PG(16:0/16:0); Phosphate; Pyrophosphate; Water

Description
Cardiolipin (CL) is an important component of the inner mitochondrial membrane where it constitutes about 20% of the total lipid composition. It is essential for the optimal function of numerous enzymes that are involved in mitochondrial energy metabolism (Wikipedia). Cardiolipin biosynthesis occurs mainly in the mitochondria, but there also exists an alternative synthesis route for CDP-diacylglycerol that takes place in the endoplasmic reticulum. This second route may supplement this pathway. All membrane-localized enzymes are coloured dark green in the image. First, dihydroxyacetone phosphate (or glycerone phosphate) from glycolysis is used by the cytosolic enzyme glycerol-3-phosphate dehydrogenase [NAD(+)] to synthesize sn-glycerol 3-phosphate. Second, the mitochondrial outer membrane enzyme glycerol-3-phosphate acyltransferase esterifies an acyl-group to the sn-1 position of sn-glycerol 3-phosphate to form 1-acyl-sn-glycerol 3-phosphate (lysophosphatidic acid or LPA). Third, the enzyme 1-acyl-sn-glycerol-3-phosphate acyltransferase converts LPA into phosphatidic acid (PA or 1,2-diacyl-sn-glycerol 3-phosphate) by esterifying an acyl-group to the sn-2 position of the glycerol backbone. PA is then transferred to the inner mitochondrial membrane to continue cardiolipin synthesis. Fourth, magnesium-dependent phosphatidate cytidylyltransferase catalyzes the conversion of PA into CDP-diacylglycerol. Fifth, CDP-diacylglycerol--glycerol-3-phosphate 3-phosphatidyltransferase synthesizes phosphatidylglycerophosphate (PGP). Sixth, phosphatidylglycerophosphatase and protein-tyrosine phosphatase dephosphorylates PGP to form phosphatidylglycerol (PG). Last, cardiolipin synthase catalyzes the synthesis of cardiolipin by transferring a phosphatidyl group from a second CDP-diacylglycerol to PG. It requires a divalent metal cation cofactor.

References
PMID 3027100, PMID 3755721, PMID 3015943, PMID 1721057, PMID 16682971, PMID 16141072